# Naphthalene degradation - Streptomyces sp. PBH53
KEGG pathway stpb00626
Organism: Streptomyces sp. PBH53 (Prokaryotes > Bacteria > Actinomycetota > Streptomyces)
The steps and any description are KEGG's general ones. This genome's genes are matched to them by orthology.
Class: Metabolism > Xenobiotics biodegradation and metabolism

[Reactions]
1-Hydroxymethylnaphthalene => 1-Naphthaldehyde. 1-Hydroxymethylnaphthalene + NAD+ <=> 1-Naphthaldehyde + NADH + H+ (R06917, EC 1.1.1.1). Catalysed by S-(hydroxymethyl)glutathione dehydrogenase / alcohol dehydrogenase: QR97_02380, QR97_10300; alcohol dehydrogenase, propanol-preferring: QR97_06710.
(2-Naphthyl)methanol => 2-Naphthaldehyde. (2-Naphthyl)methanol + NAD+ <=> 2-Naphthaldehyde + NADH + H+ (R06927, EC 1.1.1.1). Catalysed by S-(hydroxymethyl)glutathione dehydrogenase / alcohol dehydrogenase: QR97_02380, QR97_10300; alcohol dehydrogenase, propanol-preferring: QR97_06710.
